3-hydroxypropanoate cycle in an organism or community that the file does not name
Subsystem of output_orthofinder_from_HS (PaulineGHG/aucomana), a genome-scale metabolic model of an organism or community that the file does not name. It holds 4 reactions and 5 genes.

1. methylmalonyl-CoA mutase
   (R)-methylmalonyl-CoA ⇌ succinyl-CoA  (cytosol)
   Genes: SF2902

2. carbonic anhydrase
   hydrogencarbonate + H+ ⇌ CO2 + H2O  (cytosol)
   Genes: SF0123

3. acetyl-CoA carboxylase, biotin carboxylase
   a [biotin carboxyl-carrier-protein dimer]-N6-biotinyl-L-lysine + hydrogencarbonate + ATP → phosphate + a [carboxyl-carrier protein dimer]-N6-carboxybiotinyl-L-lysine + ADP + H+  (cytosol)
   Genes: SF3294

4. acetyl-CoA carboxylase, carboxyl transferase, beta subunit
   acetyl-CoA + a [carboxyl-carrier protein dimer]-N6-carboxybiotinyl-L-lysine → malonyl-CoA + a [biotin carboxyl-carrier-protein dimer]-N6-biotinyl-L-lysine  (cytosol)
   Genes: (SF2392) or (SF0175)

Genes: SF3294, SF2902, SF2392, SF0175, SF0123